One subsystem of Path2Models BMID000000142145, a genome-scale metabolic model of Chlamydia trachomatis L2/434/Bu(i): 3 reactions and 3 genes.
The model assigns no subsystems; reactions are grouped by the KEGG pathway of their KEGG reaction, so a group may be only a fragment of its pathway. Arrows are two-way because the pipeline did not curate directions.

1. alpha-D-Glucose 6-phosphate ketol-isomerase, EC 5.3.1.9
   beta-D-fructofuranose 6-phosphate(2-) <=> alpha-D-glucose 6-phosphate(2-)  (intracellular)
   Genes: MetaCyc_GJU4_399_MONOMER

2. alpha-D-Glucose 1-phosphate 1,6-phosphomutase, EC 5.4.2.10, 5.4.2.2, 5.4.2.5, 5.4.2.6, 5.4.2.8
   alpha-D-glucose 6-phosphate(2-) <=> alpha-D-glucose 1-phosphate(2-)  (intracellular)
   Genes: MetaCyc_GJU4_309_MONOMER

3. ATP:alpha-D-glucose-1-phosphate adenylyltransferase, EC 2.7.7.27
   H(+) + ATP + alpha-D-glucose 1-phosphate(2-) <=> diphosphate(3-) + ADP-D-glucose  (intracellular)
   Genes: MetaCyc_GJU4_519_MONOMER

Genes: MetaCyc_GJU4_519_MONOMER, MetaCyc_GJU4_399_MONOMER, MetaCyc_GJU4_309_MONOMER

Subsystem: Starch and sucrose metabolism